Pathway: D-Amino acid metabolism - Candidatus Carsonella ruddii (Anomoneura mori)
KEGG pathway crud00470
Organism: Candidatus Carsonella ruddii (Anomoneura mori) (Prokaryotes > Bacteria > other Gammaproteobacteria > Carsonella)
Genes are placed on KEGG's reference pathway by orthology. The organism may not use every step.
Only part of this genome's gene assignments is listed here.
Class: Metabolism > Metabolism of other amino acids

[Reactions]
LL-2,6-Diaminoheptanedioate <=> meso-2,6-Diaminoheptanedioate (R02735, EC 5.1.1.7). Catalysed by diaminopimelate epimerase: CRAmo_1870.
meso-2,6-Diaminoheptanedioate => L-Lysine. meso-2,6-Diaminoheptanedioate <=> L-Lysine + CO2 (R00451, EC 4.1.1.20). Catalysed by diaminopimelate decarboxylase: lysA (CRAmo_1860).
